SRR9206407.asm1 (Gibbons-Lab/2021_microbiome_course_data): Galactose metabolism
Organism: an organism or community that the file does not name
6 reactions and 4 genes.
The model file names no subsystems; reactions are grouped by the subsystem or pathway that their identifiers have in BiGG, VMH, KEGG or MetaCyc, so a group may be only a fragment of its pathway.

1. Galactose-6-phosphate isomerase
   D-Galactose 6-phosphate <=> D-Tagatose 6-phosphate  (cytosol)

2. CT6PT
   CTP + D-Tagatose 6-phosphate => CDP + H+ + D-Tagatose 1,6-biphosphate  (cytosol)
   Genes: k141_66_84

3. UT6PT
   D-Tagatose 6-phosphate + UTP => H+ + D-Tagatose 1,6-biphosphate + UDP  (cytosol)
   Genes: k141_66_84

4. Aldose 1-epimerase (galactose), EC 5.1.3.3
   Beta D-Galactose => D-Galactose  (cytosol)
   Genes: k141_29_165 or k141_31_131

5. Galactose 1 phosphate uridylyltransferase, EC 2.7.7.10, 2.7.7.64
   Alpha-D-Galactose 1-phosphate + H+ + UTP <=> Diphosphate + UDPgalactose  (cytosol)

6. Raffinose galactohydrolase, EC 3.2.1.22
   H2O + Raffinose => D-Galactose + Sucrose  (cytosol)
   Genes: k141_50_46